Biosynthesis of cofactors - Labrys sp. KNU-23 (part 2 of 2)
KEGG pathway lne01240
Organism: Labrys sp. KNU-23 (Prokaryotes > Bacteria > Alphaproteobacteria > Labrys)
Projected from a reference pathway through KEGG orthologs, so not all of it need apply to this organism.

Pimeloyl-ACP biosynthesis, BioC-BioH pathway, malonyl-ACP => pimeloyl-ACP (module M00572, partly present):
(3) 3-Ketoglutaryl-[acp] methyl ester => 3-Hydroxyglutaryl-[acp] methyl ester. 3-Ketoglutaryl-[acp] methyl ester + NADPH + H+ <=> 3-Hydroxyglutaryl-[acp] methyl ester + NADP+ (R10116, EC 1.1.1.100). Catalysed by 3-oxoacyl-[acyl-carrier protein] reductase: FZC33_01750, FZC33_02020, FZC33_02795, FZC33_06020, FZC33_06025, FZC33_07175, FZC33_13600, FZC33_17910, FZC33_19505, FZC33_26765, FZC33_28715, FZC33_30000, fabG (FZC33_30380).
(4) 3-Hydroxyglutaryl-[acp] methyl ester => Enoylglutaryl-[acp] methyl ester. 3-Hydroxyglutaryl-[acp] methyl ester <=> Enoylglutaryl-[acp] methyl ester + H2O (R10117, EC 4.2.1.59). Catalysed by 3-hydroxyacyl-[acyl-carrier-protein] dehydratase: fabZ (FZC33_11075).
(5) Enoylglutaryl-[acp] methyl ester => Glutaryl-[acp] methyl ester. Enoylglutaryl-[acp] methyl ester + NADPH + H+ <=> Glutaryl-[acp] methyl ester + NADP+ (R10118, EC 1.3.1.10). Catalysed by enoyl-[acyl-carrier protein] reductase I: fabI (FZC33_14145), fabI (FZC33_26330).
(6) Glutaryl-[acp] methyl ester => 3-Ketopimeloyl-[acp] methyl ester. Glutaryl-[acp] methyl ester + Malonyl-[acyl-carrier protein] <=> 3-Ketopimeloyl-[acp] methyl ester + CO2 + Acyl-carrier protein (R10119, EC 2.3.1.179, 2.3.1.41). Catalysed by 3-oxoacyl-[acyl-carrier-protein] synthase I: fabB; 3-oxoacyl-[acyl-carrier-protein] synthase II: fabF.
(7) 3-Ketopimeloyl-[acp] methyl ester => 3-Hydroxypimeloyl-[acp] methyl ester. 3-Ketopimeloyl-[acp] methyl ester + NADPH + H+ <=> 3-Hydroxypimeloyl-[acp] methyl ester + NADP+ (R10120, EC 1.1.1.100). Catalysed by 3-oxoacyl-[acyl-carrier protein] reductase: FZC33_01750, FZC33_02020, FZC33_02795, FZC33_06020, FZC33_06025, FZC33_07175, FZC33_13600, FZC33_17910, FZC33_19505, FZC33_26765, FZC33_28715, FZC33_30000, fabG.
(8) 3-Hydroxypimeloyl-[acp] methyl ester => Enoylpimeloyl-[acp] methyl ester. 3-Hydroxypimeloyl-[acp] methyl ester <=> Enoylpimeloyl-[acp] methyl ester + H2O (R10121, EC 4.2.1.59). Catalysed by 3-hydroxyacyl-[acyl-carrier-protein] dehydratase: fabZ.
(9) Enoylpimeloyl-[acp] methyl ester => Pimeloyl-[acyl-carrier protein] methyl ester. Enoylpimeloyl-[acp] methyl ester + NADPH + H+ <=> Pimeloyl-[acyl-carrier protein] methyl ester + NADP+ (R10122, EC 1.3.1.10). Catalysed by enoyl-[acyl-carrier protein] reductase I: fabI.
(10) Pimeloyl-[acyl-carrier protein] methyl ester => Pimeloyl-[acyl-carrier protein]. Reaction R09725. No gene is listed for this step.

Thiamine biosynthesis, prokaryotes, AIR (+ DXP/tyrosine) => TMP/TPP (module M00127, partly present):
(1) Sulfur-carrier protein => Adenylyl-[sulfur-carrier protein]. Reaction R07459. No gene is listed for this step.
(2) Adenylyl-[sulfur-carrier protein] => Thiocarboxy-[sulfur-carrier protein]. Reaction R07461. No gene is listed for this step.
(3) New starting compound: L-Tyrosine => Iminoglycine. L-Tyrosine + S-Adenosyl-L-methionine + Reduced acceptor <=> Iminoglycine + 4-Cresol + 5'-Deoxyadenosine + L-Methionine + Acceptor (R10246, EC 4.1.99.19). Catalysed by 2-iminoacetate synthase: FZC33_27955.
(4) 1-Deoxy-D-xylulose 5-phosphate + Iminoglycine + Thiocarboxy-[sulfur-carrier protein] => 2-[(2R,5Z)-2-Carboxy-4-methylthiazol-5(2H)-ylidene]ethyl phosphate. 1-Deoxy-D-xylulose 5-phosphate + Iminoglycine + Thiocarboxy-[sulfur-carrier protein] <=> 2-[(2R,5Z)-2-Carboxy-4-methylthiazol-5(2H)-ylidene]ethyl phosphate + Sulfur-carrier protein + 2 H2O (R10247, EC 2.8.1.10). Catalysed by thiazole synthase: FZC33_23445.
(5) 2-[(2R,5Z)-2-Carboxy-4-methylthiazol-5(2H)-ylidene]ethyl phosphate => 2-(2-Carboxy-4-methylthiazol-5-yl)ethyl phosphate. Reaction R09977. No gene is listed for this step.
(6) New starting compound: Aminoimidazole ribotide => 4-Amino-2-methyl-5-(phosphooxymethyl)pyrimidine. Aminoimidazole ribotide + S-Adenosyl-L-methionine <=> 4-Amino-2-methyl-5-(phosphooxymethyl)pyrimidine + 5'-Deoxyadenosine + L-Methionine + Formate + CO (R03472, EC 4.1.99.17). Catalysed by phosphomethylpyrimidine synthase: thiC (FZC33_23460).
(7) 4-Amino-2-methyl-5-(phosphooxymethyl)pyrimidine => 4-Amino-5-hydroxymethyl-2-methylpyrimidine diphosphate. ATP + 4-Amino-2-methyl-5-(phosphooxymethyl)pyrimidine <=> ADP + 4-Amino-5-hydroxymethyl-2-methylpyrimidine diphosphate (R04509, EC 2.7.4.7). Catalysed by hydroxymethylpyrimidine/phosphomethylpyrimidine kinase: thiD (FZC33_04435), thiD (FZC33_23435).
(8) 4-Amino-5-hydroxymethyl-2-methylpyrimidine diphosphate + 2-(2-Carboxy-4-methylthiazol-5-yl)ethyl phosphate => Thiamin monophosphate. 4-Amino-5-hydroxymethyl-2-methylpyrimidine diphosphate + 2-(2-Carboxy-4-methylthiazol-5-yl)ethyl phosphate <=> Thiamin monophosphate + Diphosphate + CO2 (R10712, EC 2.5.1.3). Catalysed by thiamine-phosphate pyrophosphorylase: FZC33_16050, FZC33_23440.
(9) Thiamin monophosphate => Thiamin diphosphate. ATP + Thiamin monophosphate <=> ADP + Thiamin diphosphate (R00617, EC 2.7.4.16). Catalysed by thiamine-monophosphate kinase: thiL (FZC33_12555).

De novo pyrimidine biosynthesis, glutamine (+ PRPP) => UMP (module M00051, partly present):
(1) L-Glutamine => Carbamoyl phosphate. 2 ATP + L-Glutamine + HCO3- + H2O <=> 2 ADP + Orthophosphate + L-Glutamate + Carbamoyl phosphate (R00575, EC 6.3.5.5). Catalysed by carbamoyl-phosphate synthase large subunit: carB (FZC33_30905); carbamoyl-phosphate synthase small subunit: carA (FZC33_30880).
(2) Carbamoyl phosphate => N-Carbamoyl-L-aspartate. Carbamoyl phosphate + L-Aspartate <=> Orthophosphate + N-Carbamoyl-L-aspartate (R01397, EC 2.1.3.2). Catalysed by aspartate carbamoyltransferase catalytic subunit: FZC33_10295.
(3) N-Carbamoyl-L-aspartate => (S)-Dihydroorotate. (S)-Dihydroorotate + H2O <=> N-Carbamoyl-L-aspartate (R01993, EC 3.5.2.3). Catalysed by dihydroorotase: FZC33_09465, FZC33_10300, FZC33_14390.
(4) (S)-Dihydroorotate => Orotate. (S)-Dihydroorotate + Quinone <=> Orotate + Hydroquinone (R01868, EC 1.3.5.2). Catalysed by dihydroorotate dehydrogenase: FZC33_25950.
(5) Orotate + 5-Phospho-alpha-D-ribose 1-diphosphate => Orotidine 5'-phosphate. Orotidine 5'-phosphate + Diphosphate <=> Orotate + 5-Phospho-alpha-D-ribose 1-diphosphate (R01870, EC 2.4.2.10). Catalysed by orotate phosphoribosyltransferase: FZC33_31205.
(6) Orotidine 5'-phosphate => UMP. Orotidine 5'-phosphate <=> UMP + CO2 (R00965, EC 4.1.1.23). Catalysed by orotidine-5'-phosphate decarboxylase: pyrF (FZC33_25110).

Ubiquinone biosynthesis, prokaryotes, chorismate (+ polyprenyl-PP) => ubiquinol (module M00117, partly present):
(1) Chorismate <=> 4-Hydroxybenzoate. Reaction R01302. No gene is listed for this step.
(2) 4-Hydroxybenzoate + all-trans-Polyprenyl diphosphate => 4-Hydroxy-3-polyprenylbenzoate. all-trans-Polyprenyl diphosphate + 4-Hydroxybenzoate <=> 4-Hydroxy-3-polyprenylbenzoate + Diphosphate (R05000, EC 2.5.1.39). Catalysed by 4-hydroxybenzoate polyprenyltransferase: FZC33_15065.
(3) 4-Hydroxy-3-polyprenylbenzoate => 2-Polyprenylphenol. Reaction R04985. No gene is listed for this step.
(4) 2-Polyprenylphenol => 2-Polyprenyl-6-hydroxyphenol. Reaction R08768. No gene is listed for this step.
(5) 2-Polyprenyl-6-hydroxyphenol => 2-Polyprenyl-6-methoxyphenol. 2-Polyprenyl-6-hydroxyphenol + S-Adenosyl-L-methionine <=> 2-Polyprenyl-6-methoxyphenol + S-Adenosyl-L-homocysteine (R08769, EC 2.1.1.222). Catalysed by 2-polyprenyl-6-hydroxyphenyl methylase / 3-demethylubiquinone-9 3-methyltransferase: ubiG (FZC33_19355).
(6) 2-Polyprenyl-6-methoxyphenol => 2-Methoxy-6-all-trans-polyprenyl-1,4-benzoquinol. 2-Polyprenyl-6-methoxyphenol + Oxygen <=> 2-Methoxy-6-all-trans-polyprenyl-1,4-benzoquinol + H2O (R12658, EC 1.14.13.-). Catalysed by 2-octaprenyl-6-methoxyphenol hydroxylase: FZC33_09780, FZC33_16865.
(7) 2-Methoxy-6-all-trans-polyprenyl-1,4-benzoquinol => 5-Methoxy-2-methyl-3-(all-trans-polyprenyl)benzene-1,4-diol. S-Adenosyl-L-methionine + 2-Methoxy-6-all-trans-polyprenyl-1,4-benzoquinol <=> S-Adenosyl-L-homocysteine + 5-Methoxy-2-methyl-3-(all-trans-polyprenyl)benzene-1,4-diol (R09737, EC 2.1.1.201). Catalysed by demethylmenaquinone methyltransferase / 2-methoxy-6-polyprenyl-1,4-benzoquinol methylase: ubiE (FZC33_23215).
(8) 5-Methoxy-2-methyl-3-(all-trans-polyprenyl)benzene-1,4-diol => 3-Demethylubiquinol. Reaction R12067. No gene is listed for this step.
(9) 3-Demethylubiquinol => Ubiquinol. S-Adenosyl-L-methionine + 3-Demethylubiquinol <=> S-Adenosyl-L-homocysteine + Ubiquinol (R12657, EC 2.1.1.64). Catalysed by 2-polyprenyl-6-hydroxyphenyl methylase / 3-demethylubiquinone-9 3-methyltransferase: ubiG.

Pyridoxal phosphate biosynthesis, erythrose-4P => pyridoxal-P (module M00124, partly present):
(1) D-Erythrose 4-phosphate <=> 4-Phospho-D-erythronate. Reaction R01825. No gene is listed for this step.
(2) 4-Phospho-D-erythronate <=> 2-Oxo-3-hydroxy-4-phosphobutanoate. Reaction R04210. No gene is listed for this step.
(3) 2-Oxo-3-hydroxy-4-phosphobutanoate <=> O-Phospho-4-hydroxy-L-threonine. O-Phospho-4-hydroxy-L-threonine + 2-Oxoglutarate <=> 2-Oxo-3-hydroxy-4-phosphobutanoate + L-Glutamate (R05085, EC 2.6.1.52). Catalysed by phosphoserine aminotransferase: FZC33_08405.
(4) O-Phospho-4-hydroxy-L-threonine => 2-Amino-3-oxo-4-phosphonooxybutyrate. O-Phospho-4-hydroxy-L-threonine + NAD+ <=> 2-Amino-3-oxo-4-phosphonooxybutyrate + NADH + H+ (R05681, EC 1.1.1.262). Catalysed by 4-hydroxythreonine-4-phosphate dehydrogenase: pdxA (FZC33_30415), pdxA (FZC33_32305).
(5) 2-Amino-3-oxo-4-phosphonooxybutyrate => 3-Amino-2-oxopropyl phosphate. 2-Amino-3-oxo-4-phosphonooxybutyrate <=> 3-Amino-2-oxopropyl phosphate + CO2 (R07406, EC 1.1.1.262). Catalysed by 4-hydroxythreonine-4-phosphate dehydrogenase: pdxA.
(6) 3-Amino-2-oxopropyl phosphate => Pyridoxine phosphate. 3-Amino-2-oxopropyl phosphate + 1-Deoxy-D-xylulose 5-phosphate <=> Pyridoxine phosphate + Orthophosphate + 2 H2O (R05838, EC 2.6.99.2). Catalysed by pyridoxine 5-phosphate synthase: FZC33_31210.
(7) Pyridoxine phosphate => Pyridoxal phosphate. Pyridoxine phosphate + Oxygen <=> Hydrogen peroxide + Pyridoxal phosphate (R00278, EC 1.4.3.5). Catalysed by pyridoxamine 5'-phosphate oxidase: pdxH (FZC33_05270), pdxH (FZC33_14155).

Pantothenate biosynthesis, valine/L-aspartate => pantothenate (module M00119, partly present):
(1) L-Valine <=> 3-Methyl-2-oxobutanoic acid. L-Valine + 2-Oxoglutarate <=> 3-Methyl-2-oxobutanoic acid + L-Glutamate (R01214, EC 2.6.1.42). Catalysed by branched-chain amino acid aminotransferase: FZC33_28665, FZC33_31650.
(2) 3-Methyl-2-oxobutanoic acid => 2-Dehydropantoate. 5,10-Methylenetetrahydrofolate + 3-Methyl-2-oxobutanoic acid + H2O <=> Tetrahydrofolate + 2-Dehydropantoate (R01226, EC 2.1.2.11). Catalysed by 3-methyl-2-oxobutanoate hydroxymethyltransferase: FZC33_02250, FZC33_06575, FZC33_30985, panB (FZC33_34230).
(3) 2-Dehydropantoate => (R)-Pantoate. (R)-Pantoate + NADP+ <=> 2-Dehydropantoate + NADPH + H+ (R02472, EC 1.1.1.169). Catalysed by 2-dehydropantoate 2-reductase: panE (FZC33_11850), FZC33_15735, FZC33_17920.
(4) New starting compound: L-Aspartate => beta-Alanine. Reaction R00489. No gene is listed for this step.
(5) (R)-Pantoate + beta-Alanine => Pantothenate. ATP + (R)-Pantoate + beta-Alanine <=> AMP + Diphosphate + Pantothenate (R02473, EC 6.3.2.1). Catalysed by pantoate--beta-alanine ligase: FZC33_32370.

F420 biosynthesis, archaea (module M00378, partly present):
(1) 5-Amino-6-(1-D-ribitylamino)uracil => 5-Amino-5-(4-hydroxybenzyl)-6-(D-ribitylimino)-5,6-dihydrouracil. Reaction R12161. No gene is listed for this step.
(2) 5-Amino-5-(4-hydroxybenzyl)-6-(D-ribitylimino)-5,6-dihydrouracil => 7,8-Didemethyl-8-hydroxy-5-deazariboflavin. Reaction R12162. No gene is listed for this step.
(3) New starting compound: (2S)-2-Phospholactate => (2S)-Lactyl-2-diphospho-5'-guanosine. (2S)-2-Phospholactate + GTP <=> (2S)-Lactyl-2-diphospho-5'-guanosine + Diphosphate (R09397, EC 2.7.7.68). Catalysed by 2-phospho-L-lactate/phosphoenolpyruvate guanylyltransferase: cofC (FZC33_07435).
(4) (2S)-Lactyl-2-diphospho-5'-guanosine + 7,8-Didemethyl-8-hydroxy-5-deazariboflavin => Coenzyme F420-0. 7,8-Didemethyl-8-hydroxy-5-deazariboflavin + (2S)-Lactyl-2-diphospho-5'-guanosine <=> Coenzyme F420-0 + GMP (R09398, EC 2.7.8.28). Catalysed by LPPG:FO 2-phospho-L-lactate transferase: FZC33_07440.
(5) Coenzyme F420-0 => Coenzyme F420-1. Coenzyme F420-0 + GTP + L-Glutamate <=> Coenzyme F420-1 + GDP + Orthophosphate (R09399, EC 6.3.2.31). Catalysed by coenzyme F420-0:L-glutamate ligase / coenzyme F420-1:gamma-L-glutamate ligase: cofE (FZC33_07445).
(6) Coenzyme F420-1 => Coenzyme F420. Coenzyme F420-1 + GTP + L-Glutamate <=> Coenzyme F420 + GDP + Orthophosphate (R09400, EC 6.3.2.34). Catalysed by coenzyme F420-0:L-glutamate ligase / coenzyme F420-1:gamma-L-glutamate ligase: cofE.

Methanofuran biosynthesis (module M00935, partly present):
(1) D-Glyceraldehyde 3-phosphate => (5-Formylfuran-3-yl)methyl phosphate. (5-Formylfuran-3-yl)methyl phosphate + Orthophosphate + 2 H2O <=> 2 D-Glyceraldehyde 3-phosphate (R10935, EC 4.2.3.153). Catalysed by (5-formylfuran-3-yl)methyl phosphate synthase: FZC33_09385.
(2) (5-Formylfuran-3-yl)methyl phosphate => [5-(Aminomethyl)furan-3-yl]methyl phosphate. Reaction R11038. No gene is listed for this step.
(3) [5-(Aminomethyl)furan-3-yl]methyl phosphate => [5-(Aminomethyl)furan-3-yl]methyl diphosphate. [5-(Aminomethyl)furan-3-yl]methyl phosphate + ATP <=> [5-(Aminomethyl)furan-3-yl]methyl diphosphate + ADP (R11039, EC 2.7.4.31). Catalysed by 5-(aminomethyl)-3-furanmethanol phosphate kinase: FZC33_09380.
(4) New starting compound: L-Tyrosine => Tyramine. Reaction R00736. No gene is listed for this step.
(5) Tyramine => gamma-Glutamyltyramine. Reaction R10902. No gene is listed for this step.
(6) [5-(Aminomethyl)furan-3-yl]methyl diphosphate + gamma-Glutamyltyramine => (4-{4-[2-(gamma-L-Glutamylamino)ethyl]phenoxymethyl}furan-2-yl)methanamine. [5-(Aminomethyl)furan-3-yl]methyl diphosphate + gamma-Glutamyltyramine <=> (4-{4-[2-(gamma-L-Glutamylamino)ethyl]phenoxymethyl}furan-2-yl)methanamine + Diphosphate (R11040, EC 2.5.1.131). Catalysed by (4-(4-[2-(gamma-L-glutamylamino)ethyl]phenoxymethyl)furan-2-yl)methanamine synthase: FZC33_09360.

Further reactions:
* Demethylmenaquinol => Menaquinol. Demethylmenaquinol + S-Adenosyl-L-methionine <=> Menaquinol + S-Adenosyl-L-homocysteine (R09736, EC 2.1.1.163). Catalysed by demethylmenaquinone methyltransferase / 2-methoxy-6-polyprenyl-1,4-benzoquinol methylase: ubiE.
* Coproporphyrin III => Fe-coproporphyrin III. Fe-coproporphyrin III + 2 H+ <=> Coproporphyrin III + Fe2+ (R11329, EC 4.99.1.9). Catalysed by protoporphyrin/coproporphyrin ferrochelatase: FZC33_20920.
* L-Formylkynurenine => L-Kynurenine. L-Formylkynurenine + H2O <=> Formate + L-Kynurenine (R01959, EC 3.5.1.9). Catalysed by arylformamidase: FZC33_02595.
* Glycine => Iminoglycine. Glycine + Oxygen <=> Iminoglycine + Hydrogen peroxide (R07463, EC 1.4.3.19). Catalysed by glycine oxidase: thiO (FZC33_23455).
* D-Fructose 6-phosphate => D-Mannose 6-phosphate. D-Mannose 6-phosphate <=> D-Fructose 6-phosphate (R00772, EC 5.3.1.8). Catalysed by mannose-6-phosphate isomerase: FZC33_02145.
* Glycine => 5-Aminolevulinate. Succinyl-CoA + Glycine <=> 5-Aminolevulinate + CoA + CO2 (R00830, EC 2.3.1.37). Catalysed by 5-aminolevulinate synthase: hemA (FZC33_27070).
* Sirohydrochlorin => Siroheme. Siroheme + 2 H+ <=> Fe2+ + Sirohydrochlorin (R02864, EC 4.99.1.4). Catalysed by uroporphyrin-III C-methyltransferase / precorrin-2 dehydrogenase / sirohydrochlorin ferrochelatase: cobA.
* D-Glucose 1-phosphate => UDP-glucose. UTP + D-Glucose 1-phosphate <=> Diphosphate + UDP-glucose (R00289, EC 2.7.7.9). Catalysed by UTP--glucose-1-phosphate uridylyltransferase: galU (FZC33_15235).
* UDP-glucose => UDP-glucuronate. UDP-glucose + H2O + 2 NAD+ <=> UDP-glucuronate + 2 NADH + 2 H+ (R00286, EC 1.1.1.22). Catalysed by UDPglucose 6-dehydrogenase: FZC33_19460.
* L-Gulonate => L-Gulono-1,4-lactone. L-Gulono-1,4-lactone + H2O <=> L-Gulonate (R02933, EC 3.1.1.17). Catalysed by gluconolactonase: FZC33_05660, FZC33_24550.
* D-4'-Phosphopantothenate => (R)-4'-Phosphopantothenoyl-L-cysteine. CTP + D-4'-Phosphopantothenate + L-Cysteine <=> CMP + Diphosphate + (R)-4'-Phosphopantothenoyl-L-cysteine (R04231, EC 6.3.2.5). Catalysed by phosphopantothenoylcysteine decarboxylase / phosphopantothenate---cysteine ligase: FZC33_22560.
* (R)-4'-Phosphopantothenoyl-L-cysteine => Pantetheine 4'-phosphate. (R)-4'-Phosphopantothenoyl-L-cysteine <=> Pantetheine 4'-phosphate + CO2 (R03269, EC 4.1.1.36). Catalysed by phosphopantothenoylcysteine decarboxylase / phosphopantothenate---cysteine ligase: FZC33_22560.
* Thiamin monophosphate => Thiamine. Thiamin monophosphate + H2O <=> Thiamine + Orthophosphate (R02135, EC 3.1.3.1). Catalysed by alkaline phosphatase: FZC33_19640, FZC33_33205.
* Pantothenate => D-4'-Phosphopantothenate. ATP + Pantothenate <=> ADP + D-4'-Phosphopantothenate (R03018, EC 2.7.1.33). Catalysed by type I pantothenate kinase: FZC33_23325.
* Dephospho-CoA => CoA. ATP + Dephospho-CoA <=> ADP + CoA (R00130, EC 2.7.1.24). Catalysed by dephospho-CoA kinase: FZC33_21520.
* 3-Aminopropanal => beta-Alanine. 3-Aminopropanal + NAD+ + H2O <=> beta-Alanine + NADH + H+ (R00904, EC 1.2.1.3). Catalysed by aldehyde dehydrogenase (NAD+): FZC33_08650, FZC33_13405, FZC33_15510, FZC33_16595, FZC33_20195.
* 8-Amino-7-(carboxyamino)nonanoate => Dethiobiotin. 8-Amino-7-(carboxyamino)nonanoate + ATP <=> Dethiobiotin + ADP + Orthophosphate (R12934, EC 6.3.3.3). Catalysed by dethiobiotin synthetase: bioD.
* Chorismate => 4-Amino-4-deoxychorismate. Chorismate + L-Glutamine <=> 4-Amino-4-deoxychorismate + L-Glutamate (R01716, EC 2.6.1.85). Catalysed by para-aminobenzoate synthetase component II: FZC33_31655; para-aminobenzoate synthetase component I: pabB (FZC33_31660).
* Phylloquinone => Phylloquinol. Phylloquinone + NADH + H+ <=> Phylloquinol + NAD+ (R03816, EC 1.6.5.2). Catalysed by NAD(P)H dehydrogenase (quinone): FZC33_14350, FZC33_16540, FZC33_21845, FZC33_25765, FZC33_30370; NAD(P)H dehydrogenase (quinone): wrbA (FZC33_22795); NAD(P)H dehydrogenase (quinone): FZC33_06815, FZC33_26490.
* Heme => Heme O. Heme + H2O + trans,trans-Farnesyl diphosphate <=> Heme O + Diphosphate (R07411, EC 2.5.1.141). Catalysed by heme o synthase: FZC33_15175.
* Heme O => Heme A. Heme O + H2O + 2 Acceptor <=> Heme A + 2 Reduced acceptor (R07412, EC 1.17.99.9). Catalysed by heme a synthase: FZC33_33455.
* GTP => 7,8-Dihydroneopterin 3'-triphosphate. GTP + H2O <=> 7,8-Dihydroneopterin 3'-triphosphate + Formate (R00424, EC 3.5.4.16). Catalysed by GTP cyclohydrolase IA: folE.
* 7,8-Dihydroneopterin 3'-triphosphate => 6-Pyruvoyltetrahydropterin. 7,8-Dihydroneopterin 3'-triphosphate <=> 6-Pyruvoyltetrahydropterin + Triphosphate (R04286, EC 4.2.3.12). Catalysed by 6-pyruvoyltetrahydropterin/6-carboxytetrahydropterin synthase: queD (FZC33_18585).
* 4-Methyl-5-(2-phosphooxyethyl)thiazole + 4-Amino-5-hydroxymethyl-2-methylpyrimidine diphosphate => Thiamin monophosphate. 4-Amino-5-hydroxymethyl-2-methylpyrimidine diphosphate + 4-Methyl-5-(2-phosphooxyethyl)thiazole <=> Diphosphate + Thiamin monophosphate (R03223, EC 2.5.1.3). Catalysed by thiamine-phosphate pyrophosphorylase: FZC33_16050, FZC33_23440.
* Menaquinone => Menaquinol. Menaquinone + H+ + NADH <=> Menaquinol + NAD+ (R02964, EC 1.6.5.2). Catalysed by NAD(P)H dehydrogenase (quinone): FZC33_14350, FZC33_16540, FZC33_21845, FZC33_25765, FZC33_30370; NAD(P)H dehydrogenase (quinone): wrbA; NAD(P)H dehydrogenase (quinone): FZC33_06815, FZC33_26490.
* NAD+ => NADP+. ATP + NAD+ <=> ADP + NADP+ (R00104, EC 2.7.1.23). Catalysed by NAD+ kinase: FZC33_33475.
* Dihydrofolate <=> Folate. Dihydrofolate + NAD+ <=> Folate + NADH + H+ (R02235, EC 1.5.1.3). Catalysed by dihydrofolate reductase: FZC33_12785.
* Folate => Tetrahydrofolate. Tetrahydrofolate + 2 NAD+ <=> Folate + 2 NADH + 2 H+ (R00937, EC 1.5.1.3). Catalysed by dihydrofolate reductase: FZC33_12785.
* Tetrahydrofolate <=> THF-L-glutamate. ATP + Tetrahydrofolate + L-Glutamate <=> ADP + Orthophosphate + THF-L-glutamate (R00942, EC 6.3.2.17). Catalysed by dihydrofolate synthase / folylpolyglutamate synthase: FZC33_21590.
* Folate => Tetrahydrofolate. Tetrahydrofolate + 2 NADP+ <=> Folate + 2 NADPH + 2 H+ (R00940, EC 1.5.1.3). Catalysed by dihydrofolate reductase: FZC33_12785.
* Dihydrofolate <=> Folate. Dihydrofolate + NADP+ <=> Folate + NADPH + H+ (R02236, EC 1.5.1.3). Catalysed by dihydrofolate reductase: FZC33_12785.
* UDP-glucuronate <=> UDP-D-galacturonate (R01385, EC 5.1.3.6). Catalysed by UDP-glucuronate 4-epimerase: FZC33_15700.
* 4-Amino-5-hydroxymethyl-2-methylpyrimidine => 4-Amino-2-methyl-5-(phosphooxymethyl)pyrimidine. ATP + 4-Amino-5-hydroxymethyl-2-methylpyrimidine <=> ADP + 4-Amino-2-methyl-5-(phosphooxymethyl)pyrimidine (R03471, EC 2.7.1.49). Catalysed by hydroxymethylpyrimidine/phosphomethylpyrimidine kinase: thiD.
* Enzyme N6-(dihydrolipoyl)lysine <=> Enzyme N6-(lipoyl)lysine. Enzyme N6-(dihydrolipoyl)lysine + NAD+ <=> Enzyme N6-(lipoyl)lysine + NADH + H+ (R07618, EC 1.8.1.4). Catalysed by dihydrolipoyl dehydrogenase: FZC33_25595, lpdA (FZC33_33195).
* Pyridoxal <=> Pyridoxal phosphate. ATP + Pyridoxal <=> ADP + Pyridoxal phosphate (R00174, EC 2.7.1.35). Catalysed by pyridoxine kinase: pdxY (FZC33_12695).
* L-Methionine => S-Adenosyl-L-methionine. Orthophosphate + Diphosphate + S-Adenosyl-L-methionine <=> ATP + L-Methionine + H2O (R00177, EC 2.5.1.6). Catalysed by S-adenosylmethionine synthetase: FZC33_26560.
* Nicotinamide => Nicotinate. Nicotinamide + H2O <=> Nicotinate + Ammonia (R01268, EC 3.5.1.19). Catalysed by nicotinamidase/pyrazinamidase: pncA (FZC33_25975).
* Nicotinate => Nicotinate D-ribonucleotide. Nicotinate D-ribonucleotide + Diphosphate + ADP + Orthophosphate <=> Nicotinate + 5-Phospho-alpha-D-ribose 1-diphosphate + ATP + H2O + H+ (R01724, EC 6.3.4.21). Catalysed by nicotinate phosphoribosyltransferase: FZC33_19560.
* Cob(I)alamin => Cobamide coenzyme. ATP + Cob(I)alamin <=> Triphosphate + Cobamide coenzyme (R01492, EC 2.5.1.17). Catalysed by cob(I)alamin adenosyltransferase: FZC33_18290; cob(I)alamin adenosyltransferase: cobO.
* Pyridoxine <=> Pyridoxine phosphate. ATP + Pyridoxine <=> ADP + Pyridoxine phosphate (R01909, EC 2.7.1.35). Catalysed by pyridoxine kinase: pdxY.
* 3-(4-Hydroxyphenyl)pyruvate => Homogentisate. 3-(4-Hydroxyphenyl)pyruvate + Oxygen <=> Homogentisate + CO2 (R02521, EC 1.13.11.27). Catalysed by 4-hydroxyphenylpyruvate dioxygenase: hppD (FZC33_13395).
* 5,6,7,8-Tetrahydromethanopterin => Tetrahydrosarcinapterin. ATP + 5,6,7,8-Tetrahydromethanopterin + L-Glutamate <=> ADP + Orthophosphate + Tetrahydrosarcinapterin (R09594, EC 6.3.2.33). Catalysed by tetrahydromethanopterin:alpha-L-glutamate ligase: FZC33_09340.
* L-Cysteine => [Enzyme]-S-sulfanylcysteine. [Enzyme]-cysteine + L-Cysteine <=> [Enzyme]-S-sulfanylcysteine + L-Alanine (R07460, EC 2.8.1.7). Catalysed by cysteine desulfurase: FZC33_33390.
* Reduced FMN => Dimethylbenzimidazole. Reduced FMN + Oxygen <=> Dimethylbenzimidazole + D-Erythrose 4-phosphate + H2O (R09083, EC 1.13.11.79). Catalysed by 5,6-dimethylbenzimidazole synthase: bluB (FZC33_27245).
* 7,8-Dihydromethanopterin => 5,6,7,8-Tetrahydromethanopterin. 5,6,7,8-Tetrahydromethanopterin + Acceptor <=> 7,8-Dihydromethanopterin + Reduced acceptor (R10802, EC 1.5.99.15). Catalysed by dihydromethanopterin reductase (acceptor): FZC33_09375.
* 7,8-Dihydrobiopterin => Tetrahydrobiopterin. Tetrahydrobiopterin + NADP+ <=> 7,8-Dihydrobiopterin + NADPH + H+ (R11765, EC 1.5.1.3). Catalysed by dihydrofolate reductase: FZC33_12785.
* THF-polyglutamate <=> THF-polyglutamate. ATP + THF-polyglutamate(n) + L-Glutamate <=> ADP + Orthophosphate + THF-polyglutamate(n+1) (R04241, EC 6.3.2.17). Catalysed by dihydrofolate synthase / folylpolyglutamate synthase: FZC33_21590.

Modules complete in this genome:
* Tetrahydrofolate biosynthesis, GTP => THF (M00126)
* Adenine ribonucleotide biosynthesis, IMP => ADP,ATP (M00049)
* Pyrimidine ribonucleotide biosynthesis, UMP => UDP/UTP,CDP/CTP (M00052)
* C1-unit interconversion, prokaryotes (M00140)
* NAD biosynthesis, aspartate => quinolinate => NAD (M00115)
* Glutathione biosynthesis, glutamate => glutathione (M00118)
* Biotin biosynthesis, pimeloyl-ACP/CoA => biotin (M00123)
* Lipoic acid biosynthesis, plants and bacteria, octanoyl-ACP => dihydrolipoyl-E2/H (M00881)
* Molybdenum cofactor biosynthesis, GTP => molybdenum cofactor (M00880)
